Fatty acid biosynthesis in Streptococcus agalactiae STIR CD 22
Subsystem of AGORA2 Streptococcus agalactiae STIR CD 22, a genome-scale metabolic model of Streptococcus agalactiae STIR CD 22, version 2.01. It holds 3 reactions and 1 gene.

1. 3-Hydroxy-OPC4-CoA :NAD+ Oxidoreductase (HOPC4OR)
   3-Hydroxy-OPC4-CoA + Nicotinamide adenine dinucleotide <=> 3-Oxo-OPC4-CoA + proton + Nicotinamide adenine dinucleotide - reduced  (cytosol)
   Genes: SAG0126_RS119215

2. 3-Hydroxy-OPC6-CoA:NAD+ Oxidoreductase (HOPC6OR)
   3-Hydroxy-OPC6-CoA + Nicotinamide adenine dinucleotide <=> 3-Oxo-OPC6-CoA + proton + Nicotinamide adenine dinucleotide - reduced  (cytosol)
   Genes: SAG0126_RS119215

3. 3-Hydroxy-OPC8-CoA:NAD+ Oxidoreductase (HOPC8OR)
   3-Hydroxy-OPC8-CoA + Nicotinamide adenine dinucleotide <=> 3-Oxo-OPC8-CoA + proton + Nicotinamide adenine dinucleotide - reduced  (cytosol)
   Genes: SAG0126_RS119215